bin_140 (David-Lee86/min-com-choc): lipoate salvage II
Organism: an organism or community that the file does not name
4 reactions and 1 gene.

reaction | equation | compartment | EC | gene rule | PMID
lipoamidase | a [lipoyl-carrier protein]-N6-[(R)-lipoyl]-L-lysine + H2O -> a [lipoyl-carrier protein]-L-lysine + (R)-lipoate | cytosol | - | - | -
ATP:lipoate adenylyltransferase | H+ + (R)-lipoate + ATP -> [(R)-lipoyl]adenylate + diphosphate | cytosol | - | - | -
lipoate-protein ligase | [(R)-lipoyl]adenylate + [glycine cleavage system lipoyl-carrier protein]-L-lysine -> a [glycine-cleavage complex H protein] N6-[(R)-lipoyl]-L-lysine + AMP + 2 H+ | cytosol | - | - | -
lipoyltransferase | a [glycine-cleavage complex H protein] N6-[(R)-lipoyl]-L-lysine + a [lipoyl-carrier protein]-L-lysine -> a [lipoyl-carrier protein]-N6-[(R)-lipoyl]-L-lysine + [glycine cleavage system lipoyl-carrier protein]-L-lysine | cytosol | - | bin_140_contig79_5957_6757_+ | -